One subsystem of SRR9220222.asm1 (Gibbons-Lab/2021_microbiome_course_data), a genome-scale metabolic model of an organism or community that the file does not name: 3 reactions and 4 genes.
The model file names no subsystems; reactions are grouped by the subsystem or pathway that their identifiers have in BiGG, VMH, KEGG or MetaCyc, so a group may be only a fragment of its pathway.

1. Glutathione peroxidase, EC 1.11.1.9
   2 Reduced glutathione + Hydrogen peroxide -> Oxidized glutathione + 2 H2O  (extracellular space)
   Genes: k141_129_19
   Rhea 16833, 16834; KEGG R00274; MetaNetX MNXR100446

2. Glutathione peridoxase, EC 1.11.1.9
   2 Reduced glutathione + Hydrogen peroxide -> Oxidized glutathione + 2 H2O  (cytosol)
   Genes: k141_129_19 or k141_208_22 or k141_258_41
   Rhea 16833, 16834; KEGG R00274; MetaNetX MNXR100446

3. Glutathione hydralase (periplasmic), EC 3.4.19.13
   Reduced glutathione + H2O -> Cys Gly + L-Glutamate  (cytosol)
   Genes: k141_226_105
   Rhea 28807, 28808; KEGG R00494; MetaNetX MNXR100136

Genes: k141_129_19, k141_208_22, k141_258_41, k141_226_105

Subsystem: Glutathione metabolism